Path2Models BMID000000141572: Riboflavin metabolism
Organism: Parvularcula bermudensis (strain ATCC BAA-594 / HTCC2503 / KCTC 12087)
10 reactions and 10 genes.
The model assigns no subsystems; reactions are grouped by the KEGG pathway of their KEGG reaction, so a group may be only a fragment of its pathway. Arrows are two-way because the pipeline did not curate directions.

1. ATP:FMN adenylyltransferase, EC 2.7.7.2
   H(+) + ATP + flavin mononucleotide <-> diphosphate(3-) + FAD  (intracellular)
   Genes: PB2503_02652 or MetaCyc_GI0G_438_MONOMER

2. GTP 7,8-8,9-dihydrolase (diphosphate-forming), EC 3.5.4.25
   3 H2O + GTP <-> 2 H(+) + diphosphate(3-) + formate + 2,5-diamino-4-hydroxy-6-(5-phosphonatoribosylamino)pyrimidine(3-)  (intracellular)
   Genes: PB2503_02687 or MetaCyc_GI0G_445_MONOMER

3. 2,5-Diamino-6-hydroxy-4-(5-phosphoribosylamino)-pyrimidine 2-aminohydrolase, EC 3.5.4.26
   H(+) + H2O + 2,5-diamino-4-hydroxy-6-(5-phosphonatoribosylamino)pyrimidine(3-) <-> NH4(+) + 5-amino-6-(5-phospho-D-ribosylamino)uracil  (intracellular)
   Genes: PB2503_02697 or MetaCyc_GI0G_447_MONOMER

4. 5-amino-6-(5-phosphoribitylamino)uracil:NADP+ 1'-oxidoreductase, EC 1.1.1.193
   H(+) + 5-amino-6-(5-phospho-D-ribosylamino)uracil + NADPH <-> 5-amino-6-(5-phospho-D-ribitylamino)uracil + NADP(+)  (intracellular)
   Genes: PB2503_02697 or MetaCyc_GI0G_447_MONOMER

5. R07280, EC 3.1.3.-
   5-amino-6-(D-ribitylamino)uracil + phosphate <-> 5-amino-6-(5-phospho-D-ribitylamino)uracil + H2O  (intracellular)

6. D-ribulose 5-phosphate formate-lyase (L-3,4-dihydroxybutan-2-one 4-phosphate-forming), EC 4.1.99.12
   H(+) + 1-deoxy-L-glycero-tetrulose 4-phosphate + formate <-> D-ribulose 5-phosphate(2-)  (intracellular)
   Genes: PB2503_02687 or MetaCyc_GI0G_445_MONOMER

7. ATP:riboflavin 5'-phosphotransferase, EC 2.7.1.26
   H(+) + flavin mononucleotide + ADP <-> riboflavin + ATP  (intracellular)
   Genes: PB2503_02652 or MetaCyc_GI0G_438_MONOMER

8. 6,7-Dimethyl-8-(1-D-ribityl)lumazine:6,7-dimethyl-8-(1-D-ribityl)lumazine 2,3-butanediyltransferase, EC 2.5.1.9
   H(+) + riboflavin + 5-amino-6-(D-ribitylamino)uracil <-> H(+) + 2 6,7-dimethyl-8-(1-D-ribityl)lumazine  (intracellular)
   Genes: PB2503_02692 or MetaCyc_GI0G_444_MONOMER or MetaCyc_GI0G_446_MONOMER

9. 5-amino-6-(D-ribitylamino)uracil butanedionetransferase, EC 2.5.1.78, 2.5.1.9
   H(+) + 6,7-dimethyl-8-(1-D-ribityl)lumazine + 2 H2O + phosphate <-> H(+) + 1-deoxy-L-glycero-tetrulose 4-phosphate + 5-amino-6-(D-ribitylamino)uracil  (intracellular)
   Genes: PB2503_02682 or MetaCyc_GI0G_444_MONOMER

10. CTP:riboflavin 5'-phosphotransferase, EC 2.7.1.161
   H(+) + CDP + flavin mononucleotide <-> riboflavin + CTP(3-)  (intracellular)
   Genes: PB2503_02652